One subsystem of Pseudomonas_aeruginosa_S86968_SEED_model (liaochen1988/Source_code_for_Pseudomonas_Metabolomics_Paper), a genome-scale metabolic model of Pseudomonas aeruginosa: 4 reactions and 6 genes.
The model file names no subsystems; reactions are grouped by the subsystem or pathway that their identifiers have in BiGG, VMH, KEGG or MetaCyc, so a group may be only a fragment of its pathway.

1. AMP sulfite acceptor oxidoreductase adenosine 5 phosphosulfate forming, EC 1.8.99.2
   APS + FADH2 => FAD + AMP + 2 H+ + Sulfite  (cytosol_0)
   Genes: fig|287.6631.peg.3041 and fig|287.6631.peg.3040

2. thiosulfate:cyanide sulfurtranserase, EC 2.8.1.1
   HCN + H2S2O3 <=> H+ + Sulfite + Thiocyanate  (cytosol_0)
   Genes: fig|287.6631.peg.637

3. hydrogen-sulfide:NADP+ oxidoreductase, EC 1.8.1.2, 1.8.2.2
   3 H2O + 3 NADP + H2S <=> 3 NADPH + 3 H+ + Sulfite  (cytosol_0)
   Genes: unknown gene and (fig|287.6631.peg.3530 or fig|287.6631.peg.913)

4. adenosine 3 5 bisphosphate sulfite oxidized thioredoxin oxidoreductase 3 phosphoadenosine 5 phosphosulfate forming, EC 1.8.4.8
   3-phosphoadenylylsulfate + trdrd => Adenosine 3-5-bisphosphate + H+ + Sulfite + trdox  (cytosol_0)
   Genes: unknown gene and fig|287.6631.peg.3620

Genes: fig|287.6631.peg.3041, fig|287.6631.peg.3040, fig|287.6631.peg.637, fig|287.6631.peg.3620, fig|287.6631.peg.3530, fig|287.6631.peg.913

Subsystem: Sulfur metabolism